Escherichia coli str. K-12 substr. MG1655 (brsynth/galaxytools): Folate Metabolism
Organism: Escherichia coli str. K-12 substr. MG1655
9 reactions and 10 genes.

1. Glycolaldehyde dehydrogenase, EC 1.2.1.21
   Glycolaldehyde + H2O + NAD+ => Glycolate + 2 H+ + NADH  (cytosol)
   Genes: aldA

2. Formyltetrahydrofolate deformylase, EC 3.5.1.10
   10-Formyltetrahydrofolate + H2O => Formate + H+ + 5,6,7,8-Tetrahydrofolate  (cytosol)
   Genes: purU

3. Formate-tetrahydrofolate ligase, EC 6.3.4.3
   ATP + Formate + 5,6,7,8-Tetrahydrofolate => 10-Formyltetrahydrofolate + ADP + Phosphate  (cytosol)

4. Methenyltetrahydrofolate cyclohydrolase, EC 3.5.4.9
   H2O + 5,10-Methenyltetrahydrofolate <=> 10-Formyltetrahydrofolate + H+  (cytosol)
   Genes: folD

5. Glycine Cleavage System, EC 1.4.4.2, 1.8.1.4, 2.1.2.10
   Glycine + NAD+ + 5,6,7,8-Tetrahydrofolate => CO2 + 5,10-Methylenetetrahydrofolate + NADH + Ammonium  (cytosol)
   Genes: lpd and gcvH and gcvP and gcvT

6. 5,10-methylenetetrahydrofolate reductase (NADH), EC 1.5.1.20
   2 H+ + 5,10-Methylenetetrahydrofolate + NADH => 5-Methyltetrahydrofolate + NAD+  (cytosol)
   Genes: metF

7. Methylenetetrahydrofolate dehydrogenase (NADP), EC 1.5.1.5
   5,10-Methylenetetrahydrofolate + NADP+ <=> 5,10-Methenyltetrahydrofolate + NADPH  (cytosol)
   Genes: folD

8. Tetrahydrofolate aminomethyltransferase, EC 2.1.2.10
   H2O + 5,10-Methenyltetrahydrofolate => 5-Formyltetrahydrofolate + H+  (cytosol)
   Genes: glyA

9. Aminomethyltransferase, EC 2.1.2.10
   5-Formyltetrahydrofolate + H+ => H2O + 5,10-Methenyltetrahydrofolate  (cytosol)
   Genes: fau